Arginine and proline metabolism in an organism or community that the file does not name
Subsystem of Aliivibrio_sp_A17_bc61_testmultiplegenomes (TheMEMOLab/SalmonMicrobialGenomeAtlas_SMGA), a genome-scale metabolic model of an organism or community that the file does not name. It holds 26 reactions and 29 genes.
The model file names no subsystems; reactions are grouped by the subsystem or pathway that their identifiers have in BiGG, VMH, KEGG or MetaCyc, so a group may be only a fragment of its pathway.

1. L Arginine iminohydrolase, EC 3.5.3.6
   H2O + L-Arginine => Ammonium + L-Citrulline  (cytosol)
   Genes: Aliivibrio_sp._A17_bc61__testmultiplegenomes.RAST.CDS.15

2. N acetyl L citrulline amidohydrolase, EC 3.5.1.16
   H2O + Naccitr_L <=> Acetate + L-Citrulline  (cytosol)
   Genes: Aliivibrio_sp._A17_bc61__testmultiplegenomes.RAST.CDS.2062

3. N2 Acetyl L ornithine amidohydrolase, EC 3.5.1.14, 3.5.1.16
   H2O + N2-Acetyl-L-ornithine <=> Acetate + Ornithine  (cytosol)
   Genes: Aliivibrio_sp._A17_bc61__testmultiplegenomes.RAST.CDS.2062

4. Carbamoyl phosphate L ornithine carbamoyltransferase, EC 2.1.3.3
   Carbamoyl phosphate + Ornithine => H+ + Phosphate + L-Citrulline  (cytosol)
   Genes: Aliivibrio_sp._A17_bc61__testmultiplegenomes.RAST.CDS.14

5. L arginine carboxy lyase agmatine forming, EC 4.1.1.19
   H+ + L-Arginine => CO2 + Agmatine  (cytosol)
   Genes: Aliivibrio_sp._A17_bc61__testmultiplegenomes.RAST.CDS.3874

6. Agmatine amidinohydrolase, EC 3.5.3.11
   H2O + Agmatine => Urea + Putrescine  (cytosol)
   Genes: Aliivibrio_sp._A17_bc61__testmultiplegenomes.RAST.CDS.3873

7. carboxyspermidine NADP plus oxidoreductase, EC 1.5.1.-, 1.5.1.43
   H+ + Nicotinamide adenine dinucleotide phosphate - reduced + Putrescine + L-Aspartate 4-semialdehyde <=> H2O + Nicotinamide adenine dinucleotide phosphate + Carboxyspermidine  (cytosol)
   Genes: Aliivibrio_sp._A17_bc61__testmultiplegenomes.RAST.CDS.1377

8. carboxyspermidine carboxy lyase spermidine forming, EC 4.1.1.-, 4.1.1.96
   H+ + Carboxyspermidine => CO2 + Spermidine  (cytosol)
   Genes: Aliivibrio_sp._A17_bc61__testmultiplegenomes.RAST.CDS.1376

9. succinyl CoA L arginine N2 succinyltransferase, EC 2.3.1.109
   Succinyl-CoA + L-Arginine => H+ + Coenzyme A + N2-Succinyl-L-arginine  (cytosol)
   Genes: Aliivibrio_sp._A17_bc61__testmultiplegenomes.RAST.CDS.2038

10. N2 succinyl L arginine iminohydrolase decarboxylating, EC 2.6.1.69, 3.5.3.23
   2 H2O + 2 H+ + N2-Succinyl-L-arginine => CO2 + 2 Ammonium + N2-Succinyl-L-ornithine  (cytosol)
   Genes: Aliivibrio_sp._A17_bc61__testmultiplegenomes.RAST.CDS.3899

11. N2 succinyl L ornithine 2 oxoglutarate 5 aminotransferase, EC 2.6.1.13, 2.6.1.81
   2-Oxoglutarate + N2-Succinyl-L-ornithine <=> L-Glutamate + N2-Succinyl-L-glutamate 5-semialdehyde  (cytosol)
   Genes: Aliivibrio_sp._A17_bc61__testmultiplegenomes.RAST.CDS.2039

12. ATP L glutamate 5 phosphotransferase, EC 2.7.2.11
   ATP + L-Glutamate => ADP + L-Glutamate 5-phosphate  (cytosol)
   Genes: Aliivibrio_sp._A17_bc61__testmultiplegenomes.RAST.CDS.391

13. L glutamate 5 semialdehyde NADP plus 5 oxidoreductase phosphorylating, EC 1.2.1.41
   H+ + Nicotinamide adenine dinucleotide phosphate - reduced + L-Glutamate 5-phosphate => Phosphate + Nicotinamide adenine dinucleotide phosphate + L-Glutamate 5-semialdehyde  (cytosol)
   Genes: Aliivibrio_sp._A17_bc61__testmultiplegenomes.RAST.CDS.392

14. L Glutamate 5 semialdehyde NAD plus oxidoreductase, EC 1.2.1.88, 1.5.1.12
   H2O + Nicotinamide adenine dinucleotide + L-Glutamate 5-semialdehyde => 2 H+ + Nicotinamide adenine dinucleotide - reduced + L-Glutamate  (cytosol)
   Genes: Aliivibrio_sp._A17_bc61__testmultiplegenomes.RAST.CDS.3865

15. acetyl CoA L glutamate N acetyltransferase, EC 2.3.1.1
   L-Glutamate + Acetyl-CoA => H+ + Coenzyme A + N-Acetyl-L-glutamate  (cytosol)
   Genes: (Aliivibrio_sp._A17_bc61__testmultiplegenomes.RAST.CDS.214 or Aliivibrio_sp._A17_bc61__testmultiplegenomes.RAST.CDS.2058 or Aliivibrio_sp._A17_bc61__testmultiplegenomes.RAST.CDS.1039) or (Aliivibrio_sp._A17_bc61__testmultiplegenomes.RAST.CDS.742 or Aliivibrio_sp._A17_bc61__testmultiplegenomes.RAST.CDS.1050 or Aliivibrio_sp._A17_bc61__testmultiplegenomes.RAST.CDS.1109 or Aliivibrio_sp._A17_bc61__testmultiplegenomes.RAST.CDS.1052 or Aliivibrio_sp._A17_bc61__testmultiplegenomes.RAST.CDS.3470 or Aliivibrio_sp._A17_bc61__testmultiplegenomes.RAST.CDS.3489)

16. ATP N acetyl L glutamate 5 phosphotransferase, EC 2.7.2.8
   ATP + N-Acetyl-L-glutamate <=> ADP + N-Acetyl-L-glutamyl 5-phosphate  (cytosol)
   Genes: Aliivibrio_sp._A17_bc61__testmultiplegenomes.RAST.CDS.2060

17. N acetyl L glutamate 5 semialdehyde NADP plus 5 oxidoreductase phosphrylating, EC 1.2.1.38
   H+ + Nicotinamide adenine dinucleotide phosphate - reduced + N-Acetyl-L-glutamyl 5-phosphate => Phosphate + Nicotinamide adenine dinucleotide phosphate + N-Acetyl-L-glutamate 5-semialdehyde  (cytosol)
   Genes: Aliivibrio_sp._A17_bc61__testmultiplegenomes.RAST.CDS.2061

18. N succinyl L glutamate amidohydrolase, EC 3.5.1.96
   H2O + N2-Succinyl-L-glutamate <=> L-Glutamate + Succinate  (cytosol)
   Genes: Aliivibrio_sp._A17_bc61__testmultiplegenomes.RAST.CDS.923

19. R03314
   L-Glutamate 5-semialdehyde => H2O + H+ + 1-Pyrroline-5-carboxylate  (cytosol)
   Genes: unknown gene

20. L Proline NAD plus 5 oxidoreductase, EC 1.5.1.2
   Nicotinamide adenine dinucleotide + L-Proline <=> 2 H+ + Nicotinamide adenine dinucleotide - reduced + 1-Pyrroline-5-carboxylate  (cytosol)
   Genes: Aliivibrio_sp._A17_bc61__testmultiplegenomes.RAST.CDS.36

21. L Proline NADP plus 5 oxidoreductase, EC 1.5.1.2
   Nicotinamide adenine dinucleotide phosphate + L-Proline <=> 2 H+ + Nicotinamide adenine dinucleotide phosphate - reduced + 1-Pyrroline-5-carboxylate  (cytosol)
   Genes: Aliivibrio_sp._A17_bc61__testmultiplegenomes.RAST.CDS.36

22. Proline dehydrogenase, EC 1.5.99.8
   Flavin adenine dinucleotide oxidized + L-Proline <=> Flavin adenine dinucleotide reduced + 1-Pyrroline-5-carboxylate  (cytosol)
   Genes: Aliivibrio_sp._A17_bc61__testmultiplegenomes.RAST.CDS.3865

23. N succinyl L glutamate 5 semialdehyde NAD plus oxidoreductase, EC 1.2.1.-, 1.2.1.71
   H2O + Nicotinamide adenine dinucleotide + N2-Succinyl-L-glutamate 5-semialdehyde => 2 H+ + Nicotinamide adenine dinucleotide - reduced + N2-Succinyl-L-glutamate  (cytosol)
   Genes: Aliivibrio_sp._A17_bc61__testmultiplegenomes.RAST.CDS.2037

24. 4 Aminobutyraldehyde NAD plus oxidoreductase, EC 1.2.1.3
   H2O + Nicotinamide adenine dinucleotide phosphate + 4-Aminobutanal => 2 H+ + Nicotinamide adenine dinucleotide phosphate - reduced + 4-Aminobutanoate  (cytosol)
   Genes: Aliivibrio_sp._A17_bc61__testmultiplegenomes.RAST.CDS.1433

25. 4 aminobutanal NAD plus 1 oxidoreductase, EC 1.2.1.-, 1.2.1.19, 1.2.1.3
   H2O + Nicotinamide adenine dinucleotide + 4-Aminobutanal => 2 H+ + Nicotinamide adenine dinucleotide - reduced + 4-Aminobutanoate  (cytosol)
   Genes: Aliivibrio_sp._A17_bc61__testmultiplegenomes.RAST.CDS.1433

26. Creatinine iminohydrolase, EC 3.5.4.1, 3.5.4.21
   H2O + H+ + Creatinine <=> Ammonium + methhydntn  (cytosol)
   Genes: Aliivibrio_sp._A17_bc61__testmultiplegenomes.RAST.CDS.157